One subsystem of SRR9205537.asm1 (Gibbons-Lab/2021_microbiome_course_data), a genome-scale metabolic model of an organism or community that the file does not name: 6 reactions and 9 genes.
The model file names no subsystems; reactions are grouped by the subsystem or pathway that their identifiers have in BiGG, VMH, KEGG or MetaCyc, so a group may be only a fragment of its pathway.

reaction | equation | compartment | EC | gene rule | PMID
CHOLD3 | Choline + NADP+ => Betaine aldehyde + H+ + NADPH | cytosol | - | k141_53_23 or k141_5_87 | -
Glycine-cleavage complex | Glycine + H+ + Lipoylprotein S2X => S Aminomethyldihydrolipoylprotein CH6NS2X + CO2 | cytosol | 1.4.4.2 | k141_8_262 or (k141_5_208 and k141_8_262) or (k141_8_262 and k141_8_323) or (k141_32_171 and k141_8_262 and k141_8_323) | -
2-Oxobutanoate dehydrogenase, cytosolic | 2-Oxobutanoate + CoA + NAD+ => CO2 + NADH + Propanoyl-CoA | cytosol | - | k141_18_1 or k141_32_171 | -
SERDA | L-Serine => 2-aminoprop-2-enoate + H2O + H+ | cytosol | - | k141_5_159 | -
APDH | 2-aminoprop-2-enoate + H2O + H+ => Ammonium + Pyruvate | cytosol | - | - | -
Serine racemase | L-Serine <=> D-Serine | cytosol | 5.1.1.10, 5.1.1.18 | k141_63_40 | -

Genes: k141_53_23, k141_5_87, k141_8_262, k141_5_208, k141_8_323, k141_32_171, k141_18_1, k141_5_159, k141_63_40

Subsystem: Glycine, serine and threonine metabolism